One subsystem of Model Exported from COBRA Toolbox (hongzhonglu/yeast_GEM_multi_omics_analysis), a genome-scale metabolic model of Saccharomyces cerevisiae S288C: 112 reactions and 20 genes.

reaction | equation | compartment | EC | gene rule | PMID
alcohol dehydrogenase (glycerol, NADP) | D-glyceraldehyde + H+ + NADPH -> glycerol + NADP(+) | cytoplasm | - | YPR1 [YDR368W] or GRE3 [YHR104W] | -
dihydroxyacetone kinase | ATP + glycerone -> ADP + dihydroxyacetone phosphate + H+ | cytoplasm | - | DAK2 [YFL053W] or DAK1 [YML070W] | -
glycerol-3-phosphatase | glycerol 3-phosphate + H2O -> glycerol + phosphate | cytoplasm | - | GPP2 [YER062C] or GPP1 [YIL053W] | -
glycerol-3-phosphate acyltransferase (16:0), ER membrane | 2 H+ + palmitoyl-CoA + glycerol 3-phosphate -> CoA + 1-acyl-sn-glycerol 3-phosphate (16:0) | cytoplasm | - | SCT1 [YBL011W] or GPT2 [YKR067W] | -
1-acyl-sn-glycerol-3-phosphate acyltransferase (1-16:0, 2-16:1), ER membrane | palmitoleoyl-CoA(4-) + 1-acyl-sn-glycerol 3-phosphate (16:0) -> CoA + phosphatidate (1-16:0, 2-16:1) | cytoplasm | - | ALE1 [YOR175C] | -
1-acyl-sn-glycerol-3-phosphate acyltransferase (1-16:0, 2-18:1), ER membrane | oleoyl-CoA + 1-acyl-sn-glycerol 3-phosphate (16:0) -> CoA + phosphatidate (1-16:0, 2-18:1) | cytoplasm | - | SLC1 [YDL052C] or ALE1 [YOR175C] | -
PA phosphatase (1-16:0, 2-18:1), ER membrane | H2O + phosphatidate (1-16:0, 2-18:1) -> 2 H+ + phosphate + diglyceride (1-16:0, 2-18:1) | cytoplasm | - | PAH1 [YMR165C] | -
diacylglycerol acyltransferase (1-16:0, 2-18:1, 3-16:0), ER membrane | palmitoyl-CoA + diglyceride (1-16:0, 2-18:1) -> CoA + triglyceride (1-16:0, 2-18:1, 3-16:0) | cytoplasm | - | ARE1 [YCR048W] or ARE2 [YNR019W] or DGA1 [YOR245C] | -
diacylglycerol acyltransferase (1-16:0, 2-18:1, 3-16:1), ER membrane | palmitoleoyl-CoA(4-) + diglyceride (1-16:0, 2-18:1) -> CoA + triglyceride (1-16:0, 2-18:1, 3-16:1) | cytoplasm | - | ARE1 [YCR048W] or ARE2 [YNR019W] or DGA1 [YOR245C] | -
diacylglycerol acyltransferase (1-16:0, 2-18:1, 3-18:0), ER membrane | stearoyl-CoA + diglyceride (1-16:0, 2-18:1) -> CoA + triglyceride (1-16:0, 2-18:1, 3-18:0) | cytoplasm | - | ARE1 [YCR048W] or ARE2 [YNR019W] or DGA1 [YOR245C] | -
diacylglycerol acyltransferase (1-16:0, 2-18:1, 3-18:1), ER membrane | oleoyl-CoA + diglyceride (1-16:0, 2-18:1) -> CoA + triglyceride (1-16:0, 2-18:1, 3-18:1) | cytoplasm | - | ARE1 [YCR048W] or ARE2 [YNR019W] or DGA1 [YOR245C] | -
glycerol-3-phosphate acyltransferase (16:1), ER membrane | 2 H+ + palmitoleoyl-CoA(4-) + glycerol 3-phosphate -> CoA + 1-acyl-sn-glycerol 3-phosphate (16:1) | cytoplasm | - | SCT1 [YBL011W] or GPT2 [YKR067W] | -
1-acyl-sn-glycerol-3-phosphate acyltransferase (1-16:1, 2-16:1), ER membrane | palmitoleoyl-CoA(4-) + 1-acyl-sn-glycerol 3-phosphate (16:1) -> CoA + phosphatidate (1-16:1, 2-16:1) | cytoplasm | - | ALE1 [YOR175C] | -
PA phosphatase (1-16:1, 2-16:1), ER membrane | H2O + phosphatidate (1-16:1, 2-16:1) -> 2 H+ + phosphate + diglyceride (1-16:1, 2-16:1) | cytoplasm | - | PAH1 [YMR165C] | -
diacylglycerol acyltransferase (1-16:1, 2-16:1, 3-16:0), ER membrane | palmitoyl-CoA + diglyceride (1-16:1, 2-16:1) -> CoA + triglyceride (1-16:1, 2-16:1, 3-16:0) | cytoplasm | - | ARE1 [YCR048W] or ARE2 [YNR019W] or DGA1 [YOR245C] | -
diacylglycerol acyltransferase (1-16:1, 2-16:1, 3-16:1), ER membrane | palmitoleoyl-CoA(4-) + diglyceride (1-16:1, 2-16:1) -> CoA + triglyceride (1-16:1, 2-16:1, 3-16:1) | cytoplasm | - | ARE1 [YCR048W] or ARE2 [YNR019W] or DGA1 [YOR245C] | -
diacylglycerol acyltransferase (1-16:1, 2-16:1, 3-18:0), ER membrane | stearoyl-CoA + diglyceride (1-16:1, 2-16:1) -> CoA + triglyceride (1-16:1, 2-16:1, 3-18:0) | cytoplasm | - | ARE1 [YCR048W] or ARE2 [YNR019W] or DGA1 [YOR245C] | -
diacylglycerol acyltransferase (1-16:1, 2-16:1, 3-18:1), ER membrane | oleoyl-CoA + diglyceride (1-16:1, 2-16:1) -> CoA + triglyceride (1-16:1, 2-16:1, 3-18:1) | cytoplasm | - | ARE1 [YCR048W] or ARE2 [YNR019W] or DGA1 [YOR245C] | -
1-acyl-sn-glycerol-3-phosphate acyltransferase (1-16:1, 2-18:1), ER membrane | oleoyl-CoA + 1-acyl-sn-glycerol 3-phosphate (16:1) -> CoA + phosphatidate (1-16:1, 2-18:1) | cytoplasm | - | SLC1 [YDL052C] or ALE1 [YOR175C] | -
glycerol-3-phosphate acyltransferase (18:0), ER membrane | 2 H+ + stearoyl-CoA + glycerol 3-phosphate -> CoA + 1-acyl-sn-glycerol 3-phosphate (18:0) | cytoplasm | - | GPT2 [YKR067W] | -
1-acyl-sn-glycerol-3-phosphate acyltransferase (1-18:0, 2-16:1), ER membrane | palmitoleoyl-CoA(4-) + 1-acyl-sn-glycerol 3-phosphate (18:0) -> CoA + phosphatidate (1-18:0, 2-16:1) | cytoplasm | - | ALE1 [YOR175C] | -
PA phosphatase (1-18:0, 2-16:1), ER membrane | H2O + phosphatidate (1-18:0, 2-16:1) -> 2 H+ + phosphate + diglyceride (1-18:0, 2-16:1) | cytoplasm | - | PAH1 [YMR165C] | -
diacylglycerol acyltransferase (1-18:0, 2-16:1, 3-16:0), ER membrane | palmitoyl-CoA + diglyceride (1-18:0, 2-16:1) -> CoA + triglyceride (1-18:0, 2-16:1, 3-16:0) | cytoplasm | - | ARE1 [YCR048W] or ARE2 [YNR019W] or DGA1 [YOR245C] | -
diacylglycerol acyltransferase (1-18:0, 2-16:1, 3-16:1), ER membrane | palmitoleoyl-CoA(4-) + diglyceride (1-18:0, 2-16:1) -> CoA + triglyceride (1-18:0, 2-16:1, 3-16:1) | cytoplasm | - | ARE1 [YCR048W] or ARE2 [YNR019W] or DGA1 [YOR245C] | -
diacylglycerol acyltransferase (1-18:0, 2-16:1, 3-18:0), ER membrane | stearoyl-CoA + diglyceride (1-18:0, 2-16:1) -> CoA + triglyceride (1-18:0, 2-16:1, 3-18:0) | cytoplasm | - | ARE1 [YCR048W] or ARE2 [YNR019W] or DGA1 [YOR245C] | -
diacylglycerol acyltransferase (1-18:0, 2-16:1, 3-18:1), ER membrane | oleoyl-CoA + diglyceride (1-18:0, 2-16:1) -> CoA + triglyceride (1-18:0, 2-16:1, 3-18:1) | cytoplasm | - | ARE1 [YCR048W] or ARE2 [YNR019W] or DGA1 [YOR245C] | -
1-acyl-sn-glycerol-3-phosphate acyltransferase (1-18:0, 2-18:1), ER membrane | oleoyl-CoA + 1-acyl-sn-glycerol 3-phosphate (18:0) -> CoA + phosphatidate (1-18:0, 2-18:1) | cytoplasm | - | SLC1 [YDL052C] or ALE1 [YOR175C] | -
glycerol-3-phosphate acyltransferase (18:1), ER membrane | 2 H+ + oleoyl-CoA + glycerol 3-phosphate -> CoA + 1-acyl-sn-glycerol 3-phosphate (18:1) | cytoplasm | - | GPT2 [YKR067W] | -
1-acyl-sn-glycerol-3-phosphate acyltransferase (1-18:1, 2-18:1), ER membrane | oleoyl-CoA + 1-acyl-sn-glycerol 3-phosphate (18:1) -> CoA + phosphatidate (1-18:1, 2-18:1) | cytoplasm | - | SLC1 [YDL052C] or ALE1 [YOR175C] | -
dihydroxyacetone phosphate acyltransferase (16:0), ER membrane | 2 H+ + palmitoyl-CoA + dihydroxyacetone phosphate -> CoA + acylglycerone phosphate (16:0) | cytoplasm | - | SCT1 [YBL011W] or GPT2 [YKR067W] | -
dihydroxyacetone phosphate acyltransferase (16:1), ER membrane | 2 H+ + palmitoleoyl-CoA(4-) + dihydroxyacetone phosphate -> CoA + acylglycerone phosphate (16:1) | cytoplasm | - | SCT1 [YBL011W] or GPT2 [YKR067W] | -
dihydroxyacetone phosphate acyltransferase (18:0), ER membrane | 2 H+ + stearoyl-CoA + dihydroxyacetone phosphate -> CoA + acylglycerone phosphate (18:0) | cytoplasm | - | GPT2 [YKR067W] | -
dihydroxyacetone phosphate acyltransferase (18:1), ER membrane | 2 H+ + oleoyl-CoA + dihydroxyacetone phosphate -> CoA + acylglycerone phosphate (18:1) | cytoplasm | - | GPT2 [YKR067W] | -
glycerol-3-phosphate acyltransferase (16:0), lipid particle | glycerol 3-phosphate + 2 H+ + palmitoyl-CoA -> CoA + 1-acyl-sn-glycerol 3-phosphate (16:0) | cytoplasm | - | GPT2 [YKR067W] | -
1-acyl-sn-glycerol-3-phosphate acyltransferase (1-16:0, 2-18:1), lipid particle | oleoyl-CoA + 1-acyl-sn-glycerol 3-phosphate (16:0) -> CoA + phosphatidate (1-16:0, 2-18:1) | cytoplasm | - | SLC1 [YDL052C] or TGL4 [YKR089C] or TGL5 [YOR081C] | -
glycerol-3-phosphate acyltransferase (16:1), lipid particle | glycerol 3-phosphate + 2 H+ + palmitoleoyl-CoA(4-) -> CoA + 1-acyl-sn-glycerol 3-phosphate (16:1) | cytoplasm | - | GPT2 [YKR067W] | -
1-acyl-sn-glycerol-3-phosphate acyltransferase (1-16:1, 2-18:1), lipid particle | oleoyl-CoA + 1-acyl-sn-glycerol 3-phosphate (16:1) -> CoA + phosphatidate (1-16:1, 2-18:1) | cytoplasm | - | SLC1 [YDL052C] or TGL4 [YKR089C] or TGL5 [YOR081C] | -
glycerol-3-phosphate acyltransferase (18:0), lipid particle | glycerol 3-phosphate + 2 H+ + stearoyl-CoA -> CoA + 1-acyl-sn-glycerol 3-phosphate (18:0) | cytoplasm | - | GPT2 [YKR067W] | -
1-acyl-sn-glycerol-3-phosphate acyltransferase (1-18:0, 2-18:1), lipid particle | oleoyl-CoA + 1-acyl-sn-glycerol 3-phosphate (18:0) -> CoA + phosphatidate (1-18:0, 2-18:1) | cytoplasm | - | SLC1 [YDL052C] or TGL4 [YKR089C] or TGL5 [YOR081C] | -
glycerol-3-phosphate acyltransferase (18:1), lipid particle | glycerol 3-phosphate + 2 H+ + oleoyl-CoA -> CoA + 1-acyl-sn-glycerol 3-phosphate (18:1) | cytoplasm | - | GPT2 [YKR067W] | -
1-acyl-sn-glycerol-3-phosphate acyltransferase (1-18:1, 2-18:1), lipid particle | oleoyl-CoA + 1-acyl-sn-glycerol 3-phosphate (18:1) -> CoA + phosphatidate (1-18:1, 2-18:1) | cytoplasm | - | SLC1 [YDL052C] or TGL4 [YKR089C] or TGL5 [YOR081C] | -
dihydroxyacetone phosphate acyltransferase (16:0), lipid particle | dihydroxyacetone phosphate + 2 H+ + palmitoyl-CoA -> CoA + acylglycerone phosphate (16:0) | cytoplasm | - | GPT2 [YKR067W] | -
dihydroxyacetone phosphate acyltransferase (16:1), lipid particle | dihydroxyacetone phosphate + 2 H+ + palmitoleoyl-CoA(4-) -> CoA + acylglycerone phosphate (16:1) | cytoplasm | - | GPT2 [YKR067W] | -
dihydroxyacetone phosphate acyltransferase (18:0), lipid particle | dihydroxyacetone phosphate + 2 H+ + stearoyl-CoA -> CoA + acylglycerone phosphate (18:0) | cytoplasm | - | GPT2 [YKR067W] | -
dihydroxyacetone phosphate acyltransferase (18:1), lipid particle | dihydroxyacetone phosphate + 2 H+ + oleoyl-CoA -> CoA + acylglycerone phosphate (18:1) | cytoplasm | - | GPT2 [YKR067W] | -
diacylglycerol acyltransferase (1-16:0, 2-16:1, 3-16:0), ER membrane | palmitoyl-CoA + diglyceride (1-16:0, 2-16:1) -> CoA + triglyceride (1-16:0, 2-16:1, 3-16:0) | cytoplasm | - | ARE1 [YCR048W] or ARE2 [YNR019W] or DGA1 [YOR245C] | -
diacylglycerol acyltransferase (1-16:1, 2-18:1, 3-16:0), ER membrane | palmitoyl-CoA + diglyceride (1-16:1, 2-18:1) -> CoA + triglyceride (1-16:1, 2-18:1, 3-16:0) | cytoplasm | - | ARE1 [YCR048W] or ARE2 [YNR019W] or DGA1 [YOR245C] | -
diacylglycerol acyltransferase (1-18:0, 2-18:1, 3-16:0), ER membrane | palmitoyl-CoA + diglyceride (1-18:0, 2-18:1) -> CoA + triglyceride (1-18:0, 2-18:1, 3-16:0) | cytoplasm | - | ARE1 [YCR048W] or ARE2 [YNR019W] or DGA1 [YOR245C] | -
diacylglycerol acyltransferase (1-18:1, 2-16:1, 3-16:0), ER membrane | palmitoyl-CoA + diglyceride (1-18:1, 2-16:1) -> CoA + triglyceride (1-18:1, 2-16:1, 3-16:0) | cytoplasm | - | ARE1 [YCR048W] or ARE2 [YNR019W] or DGA1 [YOR245C] | -
diacylglycerol acyltransferase (1-18:1, 2-18:1, 3-16:0), ER membrane | palmitoyl-CoA + diglyceride (1-18:1, 2-18:1) -> CoA + triglyceride (1-18:1, 2-18:1, 3-16:0) | cytoplasm | - | ARE1 [YCR048W] or ARE2 [YNR019W] or DGA1 [YOR245C] | -
diacylglycerol acyltransferase (1-16:0, 2-16:1, 3-16:1), ER membrane | palmitoleoyl-CoA(4-) + diglyceride (1-16:0, 2-16:1) -> CoA + triglyceride (1-16:0, 2-16:1, 3-16:1) | cytoplasm | - | ARE1 [YCR048W] or ARE2 [YNR019W] or DGA1 [YOR245C] | -
diacylglycerol acyltransferase (1-16:1, 2-18:1, 3-16:1), ER membrane | palmitoleoyl-CoA(4-) + diglyceride (1-16:1, 2-18:1) -> CoA + triglyceride (1-16:1, 2-18:1, 3-16:1) | cytoplasm | - | ARE1 [YCR048W] or ARE2 [YNR019W] or DGA1 [YOR245C] | -
diacylglycerol acyltransferase (1-18:0, 2-18:1, 3-16:1), ER membrane | palmitoleoyl-CoA(4-) + diglyceride (1-18:0, 2-18:1) -> CoA + triglyceride (1-18:0, 2-18:1, 3-16:1) | cytoplasm | - | ARE1 [YCR048W] or ARE2 [YNR019W] or DGA1 [YOR245C] | -
diacylglycerol acyltransferase (1-18:1, 2-16:1, 3-16:1), ER membrane | palmitoleoyl-CoA(4-) + diglyceride (1-18:1, 2-16:1) -> CoA + triglyceride (1-18:1, 2-16:1, 3-16:1) | cytoplasm | - | ARE1 [YCR048W] or ARE2 [YNR019W] or DGA1 [YOR245C] | -
diacylglycerol acyltransferase (1-18:1, 2-18:1, 3-16:1), ER membrane | palmitoleoyl-CoA(4-) + diglyceride (1-18:1, 2-18:1) -> CoA + triglyceride (1-18:1, 2-18:1, 3-16:1) | cytoplasm | - | ARE1 [YCR048W] or ARE2 [YNR019W] or DGA1 [YOR245C] | -
diacylglycerol acyltransferase (1-16:0, 2-16:1, 3-18:0), ER membrane | stearoyl-CoA + diglyceride (1-16:0, 2-16:1) -> CoA + triglyceride (1-16:0, 2-16:1, 3-18:0) | cytoplasm | - | ARE1 [YCR048W] or ARE2 [YNR019W] or DGA1 [YOR245C] | -
diacylglycerol acyltransferase (1-16:1, 2-18:1, 3-18:0), ER membrane | stearoyl-CoA + diglyceride (1-16:1, 2-18:1) -> CoA + triglyceride (1-16:1, 2-18:1, 3-18:0) | cytoplasm | - | ARE1 [YCR048W] or ARE2 [YNR019W] or DGA1 [YOR245C] | -
diacylglycerol acyltransferase (1-18:0, 2-18:1, 3-18:0), ER membrane | stearoyl-CoA + diglyceride (1-18:0, 2-18:1) -> CoA + triglyceride (1-18:0, 2-18:1, 3-18:0) | cytoplasm | - | ARE1 [YCR048W] or ARE2 [YNR019W] or DGA1 [YOR245C] | -
diacylglycerol acyltransferase (1-18:1, 2-16:1, 3-18:0), ER membrane | stearoyl-CoA + diglyceride (1-18:1, 2-16:1) -> CoA + triglyceride (1-18:1, 2-16:1, 3-18:0) | cytoplasm | - | ARE1 [YCR048W] or ARE2 [YNR019W] or DGA1 [YOR245C] | -
diacylglycerol acyltransferase (1-18:1, 2-18:1, 3-18:0), ER membrane | stearoyl-CoA + diglyceride (1-18:1, 2-18:1) -> CoA + triglyceride (1-18:1, 2-18:1, 3-18:0) | cytoplasm | - | ARE1 [YCR048W] or ARE2 [YNR019W] or DGA1 [YOR245C] | -
diacylglycerol acyltransferase (1-16:0, 2-16:1, 3-18:1), ER membrane | oleoyl-CoA + diglyceride (1-16:0, 2-16:1) -> CoA + triglyceride (1-16:0, 2-16:1, 3-18:1) | cytoplasm | - | ARE1 [YCR048W] or ARE2 [YNR019W] or DGA1 [YOR245C] | -
diacylglycerol acyltransferase (1-16:1, 2-18:1, 3-18:1), ER membrane | oleoyl-CoA + diglyceride (1-16:1, 2-18:1) -> CoA + triglyceride (1-16:1, 2-18:1, 3-18:1) | cytoplasm | - | ARE1 [YCR048W] or ARE2 [YNR019W] or DGA1 [YOR245C] | -
diacylglycerol acyltransferase (1-18:0, 2-18:1, 3-18:1), ER membrane | oleoyl-CoA + diglyceride (1-18:0, 2-18:1) -> CoA + triglyceride (1-18:0, 2-18:1, 3-18:1) | cytoplasm | - | ARE1 [YCR048W] or ARE2 [YNR019W] or DGA1 [YOR245C] | -
diacylglycerol acyltransferase (1-18:1, 2-16:1, 3-18:1), ER membrane | oleoyl-CoA + diglyceride (1-18:1, 2-16:1) -> CoA + triglyceride (1-18:1, 2-16:1, 3-18:1) | cytoplasm | - | ARE1 [YCR048W] or ARE2 [YNR019W] or DGA1 [YOR245C] | -
diacylglycerol acyltransferase (1-18:1, 2-18:1, 3-18:1), ER membrane | oleoyl-CoA + diglyceride (1-18:1, 2-18:1) -> CoA + triglyceride (1-18:1, 2-18:1, 3-18:1) | cytoplasm | - | ARE1 [YCR048W] or ARE2 [YNR019W] or DGA1 [YOR245C] | -
lysoPA phosphatase (16:0), cytoplasm | H2O + 1-acyl-sn-glycerol 3-phosphate (16:0) -> 2 H+ + phosphate + 1-monoglyceride (16:0) | cytoplasm | - | PHM8 [YER037W] | -
lysoPA phosphatase (16:1), cytoplasm | H2O + 1-acyl-sn-glycerol 3-phosphate (16:1) -> 2 H+ + phosphate + 1-monoglyceride (16:1) | cytoplasm | - | PHM8 [YER037W] | -
lysoPA phosphatase (18:0), cytoplasm | H2O + 1-acyl-sn-glycerol 3-phosphate (18:0) -> 2 H+ + phosphate + 1-monoglyceride (18:0) | cytoplasm | - | PHM8 [YER037W] | -
lysoPA phosphatase (18:1), cytoplasm | H2O + 1-acyl-sn-glycerol 3-phosphate (18:1) -> 2 H+ + phosphate + 1-monoglyceride (18:1) | cytoplasm | - | PHM8 [YER037W] | -
lysoPA phosphatase (16:0), vacuolar membrane | H2O + 1-acyl-sn-glycerol 3-phosphate (16:0) -> phosphate + 2 H+ + 1-monoglyceride (16:0) | cytoplasm | - | DPP1 [YDR284C] | -
lysoPA phosphatase (16:1), vacuolar membrane | H2O + 1-acyl-sn-glycerol 3-phosphate (16:1) -> phosphate + 2 H+ + 1-monoglyceride (16:1) | cytoplasm | - | DPP1 [YDR284C] | -
lysoPA phosphatase (18:0), vacuolar membrane | H2O + 1-acyl-sn-glycerol 3-phosphate (18:0) -> phosphate + 2 H+ + 1-monoglyceride (18:0) | cytoplasm | - | DPP1 [YDR284C] | -
lysoPA phosphatase (18:1), vacuolar membrane | H2O + 1-acyl-sn-glycerol 3-phosphate (18:1) -> phosphate + 2 H+ + 1-monoglyceride (18:1) | cytoplasm | - | DPP1 [YDR284C] | -
MAG lipase (1-16:0), lipid particle | H2O + 1-monoglyceride (16:0) -> H+ + palmitate + glycerol | cytoplasm | - | YJU3 [YKL094W] | -
MAG lipase (1-16:1), lipid particle | H2O + 1-monoglyceride (16:1) -> H+ + palmitoleate + glycerol | cytoplasm | - | YJU3 [YKL094W] | -
MAG lipase (1-18:0), lipid particle | H2O + 1-monoglyceride (18:0) -> H+ + stearate + glycerol | cytoplasm | - | YJU3 [YKL094W] | -
MAG lipase (1-18:1), lipid particle | H2O + 1-monoglyceride (18:1) -> H+ + oleate + glycerol | cytoplasm | - | YJU3 [YKL094W] | -
PA kinase (1-16:0, 2-16:1), Golgi membrane | phosphatidate (1-16:0, 2-16:1) + H+ + ATP <-> ADP + 1,2-diacylglycerol 3-diphosphate (1-16:0, 2-16:1) | cytoplasm | - | - | -
PA kinase (1-16:1, 2-16:1), Golgi membrane | phosphatidate (1-16:1, 2-16:1) + H+ + ATP <-> ADP + 1,2-diacylglycerol 3-diphosphate (1-16:1, 2-16:1) | cytoplasm | - | - | -
PA kinase (1-18:0, 2-16:1), Golgi membrane | phosphatidate (1-18:0, 2-16:1) + H+ + ATP <-> ADP + 1,2-diacylglycerol 3-diphosphate (1-18:0, 2-16:1) | cytoplasm | - | - | -
PA kinase (1-18:1, 2-16:1), Golgi membrane | phosphatidate (1-18:1, 2-16:1) + H+ + ATP <-> ADP + 1,2-diacylglycerol 3-diphosphate (1-18:1, 2-16:1) | cytoplasm | - | - | -
PA kinase (1-16:0, 2-18:1), Golgi membrane | phosphatidate (1-16:0, 2-18:1) + H+ + ATP <-> ADP + 1,2-diacylglycerol 3-diphosphate (1-16:0, 2-18:1) | cytoplasm | - | - | -
PA kinase (1-16:1, 2-18:1), Golgi membrane | phosphatidate (1-16:1, 2-18:1) + H+ + ATP <-> ADP + 1,2-diacylglycerol 3-diphosphate (1-16:1, 2-18:1) | cytoplasm | - | - | -
PA kinase (1-18:0, 2-18:1), Golgi membrane | phosphatidate (1-18:0, 2-18:1) + H+ + ATP <-> ADP + 1,2-diacylglycerol 3-diphosphate (1-18:0, 2-18:1) | cytoplasm | - | - | -
PA kinase (1-18:1, 2-18:1), Golgi membrane | phosphatidate (1-18:1, 2-18:1) + H+ + ATP <-> ADP + 1,2-diacylglycerol 3-diphosphate (1-18:1, 2-18:1) | cytoplasm | - | - | -
D-Glyceraldehyde:NAD+ oxidoreductase | D-glyceraldehyde + H2O + NAD <-> 2 H+ + NADH + D-Glycerate | cytoplasm | - | HFD1 [YMR110C] | -
Glycerol-2-phosphate phosphohydrolase | H2O + glycerol 2-phosphate(2-) -> glycerol + phosphate | cytoplasm | - | - | -
glycerol-1-phosphate phosphohydrolase | H2O + glycerol 1-phosphate -> glycerol + phosphate | cytoplasm | - | GPP1 [YIL053W] or GPP2 [YER062C] | -
PA phosphatase (1-16:0, 2-16:1), vacuolar membrane | phosphatidate (1-16:0, 2-16:1) + H2O -> phosphate + diglyceride (1-16:0, 2-16:1) + 2 H+ | cytoplasm | - | DPP1 [YDR284C] | -
PA phosphatase (1-16:0, 2-18:1), vacuolar membrane | H2O + phosphatidate (1-16:0, 2-18:1) -> phosphate + diglyceride (1-16:0, 2-18:1) + 2 H+ | cytoplasm | - | DPP1 [YDR284C] | -
PA phosphatase (1-16:1, 2-16:1), vacuolar membrane | H2O + phosphatidate (1-16:1, 2-16:1) -> phosphate + diglyceride (1-16:1, 2-16:1) + 2 H+ | cytoplasm | - | DPP1 [YDR284C] | -
PA phosphatase (1-16:1, 2-18:1), vacuolar membrane | H2O + phosphatidate (1-16:1, 2-18:1) -> phosphate + diglyceride (1-16:1, 2-18:1) + 2 H+ | cytoplasm | - | DPP1 [YDR284C] | -
PA phosphatase (1-18:0, 2-16:1), vacuolar membrane | H2O + phosphatidate (1-18:0, 2-16:1) -> phosphate + diglyceride (1-18:0, 2-16:1) + 2 H+ | cytoplasm | - | DPP1 [YDR284C] | -
PA phosphatase (1-18:0, 2-18:1), vacuolar membrane | H2O + phosphatidate (1-18:0, 2-18:1) -> phosphate + diglyceride (1-18:0, 2-18:1) + 2 H+ | cytoplasm | - | DPP1 [YDR284C] | -
PA phosphatase (1-18:1, 2-16:1), vacuolar membrane | H2O + phosphatidate (1-18:1, 2-16:1) -> phosphate + diglyceride (1-18:1, 2-16:1) + 2 H+ | cytoplasm | - | DPP1 [YDR284C] | -
PA phosphatase (1-18:1, 2-18:1), vacuolar membrane | H2O + phosphatidate (1-18:1, 2-18:1) -> phosphate + diglyceride (1-18:1, 2-18:1) + 2 H+ | cytoplasm | - | DPP1 [YDR284C] | -
DGPP phosphatase (1-16:0, 2-16:1), vacuolar membrane | H2O + 1,2-diacylglycerol 3-diphosphate (1-16:0, 2-16:1) -> phosphatidate (1-16:0, 2-16:1) + phosphate + 2 H+ | cytoplasm | - | DPP1 [YDR284C] | -
PA kinase (1-16:0, 2-16:1), vacuolar membrane | phosphatidate (1-16:0, 2-16:1) + H+ + ATP <-> ADP + 1,2-diacylglycerol 3-diphosphate (1-16:0, 2-16:1) | cytoplasm | - | - | -
DGPP phosphatase (1-16:1, 2-16:1), vacuolar membrane | H2O + 1,2-diacylglycerol 3-diphosphate (1-16:1, 2-16:1) -> phosphate + phosphatidate (1-16:1, 2-16:1) + 2 H+ | cytoplasm | - | DPP1 [YDR284C] | -
PA kinase (1-16:1, 2-16:1), vacuolar membrane | phosphatidate (1-16:1, 2-16:1) + H+ + ATP <-> ADP + 1,2-diacylglycerol 3-diphosphate (1-16:1, 2-16:1) | cytoplasm | - | - | -
DGPP phosphatase (1-18:0, 2-16:1), vacuolar membrane | H2O + 1,2-diacylglycerol 3-diphosphate (1-18:0, 2-16:1) -> phosphate + phosphatidate (1-18:0, 2-16:1) + 2 H+ | cytoplasm | - | DPP1 [YDR284C] | -
PA kinase (1-18:0, 2-16:1), vacuolar membrane | phosphatidate (1-18:0, 2-16:1) + H+ + ATP <-> ADP + 1,2-diacylglycerol 3-diphosphate (1-18:0, 2-16:1) | cytoplasm | - | - | -
DGPP phosphatase (1-18:1, 2-16:1), vacuolar membrane | H2O + 1,2-diacylglycerol 3-diphosphate (1-18:1, 2-16:1) -> phosphate + phosphatidate (1-18:1, 2-16:1) + 2 H+ | cytoplasm | - | DPP1 [YDR284C] | -
PA kinase (1-18:1, 2-16:1), vacuolar membrane | phosphatidate (1-18:1, 2-16:1) + H+ + ATP <-> ADP + 1,2-diacylglycerol 3-diphosphate (1-18:1, 2-16:1) | cytoplasm | - | - | -
DGPP phosphatase (1-16:0, 2-18:1), vacuolar membrane | H2O + 1,2-diacylglycerol 3-diphosphate (1-16:0, 2-18:1) -> phosphate + phosphatidate (1-16:0, 2-18:1) + 2 H+ | cytoplasm | - | DPP1 [YDR284C] | -
PA kinase (1-16:0, 2-18:1), vacuolar membrane | phosphatidate (1-16:0, 2-18:1) + H+ + ATP <-> ADP + 1,2-diacylglycerol 3-diphosphate (1-16:0, 2-18:1) | cytoplasm | - | - | -
DGPP phosphatase (1-16:1, 2-18:1), vacuolar membrane | H2O + 1,2-diacylglycerol 3-diphosphate (1-16:1, 2-18:1) -> phosphate + phosphatidate (1-16:1, 2-18:1) + 2 H+ | cytoplasm | - | DPP1 [YDR284C] | -
PA kinase (1-16:1, 2-18:1), vacuolar membrane | phosphatidate (1-16:1, 2-18:1) + H+ + ATP <-> ADP + 1,2-diacylglycerol 3-diphosphate (1-16:1, 2-18:1) | cytoplasm | - | - | -
DGPP phosphatase (1-18:0, 2-18:1), vacuolar membrane | H2O + 1,2-diacylglycerol 3-diphosphate (1-18:0, 2-18:1) -> phosphate + phosphatidate (1-18:0, 2-18:1) + 2 H+ | cytoplasm | - | DPP1 [YDR284C] | -
PA kinase (1-18:0, 2-18:1), vacuolar membrane | phosphatidate (1-18:0, 2-18:1) + H+ + ATP <-> ADP + 1,2-diacylglycerol 3-diphosphate (1-18:0, 2-18:1) | cytoplasm | - | - | -
DGPP phosphatase (1-18:1, 2-18:1), vacuolar membrane | H2O + 1,2-diacylglycerol 3-diphosphate (1-18:1, 2-18:1) -> phosphate + phosphatidate (1-18:1, 2-18:1) + 2 H+ | cytoplasm | - | DPP1 [YDR284C] | -
PA kinase (1-18:1, 2-18:1), vacuolar membrane | phosphatidate (1-18:1, 2-18:1) + H+ + ATP <-> ADP + 1,2-diacylglycerol 3-diphosphate (1-18:1, 2-18:1) | cytoplasm | - | - | -

Genes: YPR1, GRE3, DAK2, DAK1, GPP2, GPP1, SCT1, GPT2, ALE1, SLC1, TGL4, TGL5, PAH1, DPP1, ARE1, ARE2, DGA1, PHM8, YJU3, HFD1

Subsystem: Glycerolipid metabolism